guanosine ribonucleotides de novo biosynthesis in an organism or community that the file does not name
Subsystem of bin_005 (David-Lee86/min-com-choc), a genome-scale metabolic model of an organism or community that the file does not name. It holds 4 reactions and 9 genes.

reaction | equation | compartment | EC | gene rule | PMID
IMP:NAD+ oxidoreductase | IMP + H2O + NAD+ ⇌ XMP + NADH + H+ | cytosol | - | (bin_005_contig6_17760_18773_+) or (bin_005_contig6_17557_17751_+) or (bin_005_contig6_18793_19797_+) | -
Xanthosine-5'-phosphate:L-glutamine amido-ligase (AMP-forming) | XMP + H2O + L-glutamine + ATP → 2 H+ + L-glutamate + GMP + diphosphate + AMP | cytosol | - | (bin_005_contig6_19782_20753_+) or (bin_005_contig6_20861_21325_+) | -
ATP:(d)GMP phosphotransferase | ATP + GMP ⇌ ADP + GDP | cytosol | - | (bin_005_contig19_2251_2634_-) or (bin_005_contig19_2628_2843_-) or (bin_005_contig25_4296_4883_-) | -
ATP:nucleoside-diphosphate phosphatransferase | ATP + GDP → ADP + GTP | cytosol | - | bin_005_contig35_62637_63056_+ | -